KBase model GCF_000284515.1: Riboflavin metabolism
Organism: Halobacillus halophilus DSM 2266
9 reactions and 7 genes.
The model file names no subsystems; reactions are grouped by the subsystem or pathway that their identifiers have in BiGG, VMH, KEGG or MetaCyc, so a group may be only a fragment of its pathway.

reaction | equation | compartment | EC | gene rule | PMID
D-ribulose 5-phosphate formate-lyase (L-3,4-dihydroxybutan-2-one 4-phosphate-forming) | D-Ribulose5-phosphate -> Formate + H+ + 3-4-dihydroxy-2-butanone4-phosphate | cytosol | 4.1.99.12 | HBHAL_RS17810 | -
5-amino-6-(D-ribitylamino)uracil butanedionetransferase | 4--1-D-Ribitylamino-5-aminouracil + 3-4-dihydroxy-2-butanone4-phosphate <-> 2 H2O + Phosphate + H+ + 6-7-Dimethyl-8--1-D-ribityllumazine | cytosol | 2.5.1.78 | HBHAL_RS17805 | -
6,7-Dimethyl-8-(1-D-ribityl)lumazine:6,7-dimethyl-8-(1-D-ribityl)lumazine 2,3-butanediyltransferase | H+ + 2 6-7-Dimethyl-8--1-D-ribityllumazine -> Riboflavin + 4--1-D-Ribitylamino-5-aminouracil | cytosol | 2.5.1.9 | HBHAL_RS17815 | -
ATP:riboflavin 5'-phosphotransferase | ATP + Riboflavin <-> ADP + FMN + H+ | cytosol | 2.7.1.26 | HBHAL_RS10195 and HBHAL_RS01175 and HBHAL_RS06860 | -
ATP:FMN adenylyltransferase | ATP + FMN -> PPi + FAD | cytosol | 2.7.7.2 | HBHAL_RS10195 and HBHAL_RS01175 and HBHAL_RS06860 | -
GTP 7,8-8,9-dihydrolase (diphosphate-forming) | 3 H2O + GTP -> PPi + Formate + 3 H+ + 2,5-Diamino-6-(5'-phosphoribosylamino)-4-pyrimidineone | cytosol | 3.5.4.25 | HBHAL_RS17810 | -
2,5-Diamino-6-hydroxy-4-(5-phosphoribosylamino)-pyrimidine 2-aminohydrolase | H2O + H+ + 2,5-Diamino-6-(5'-phosphoribosylamino)-4-pyrimidineone -> NH3 + 5-Amino-6--5-phosphoribosylaminouracil | cytosol | 3.5.4.26 | HBHAL_RS17820 | -
5-amino-6-(5-phosphoribitylamino)uracil:NADP+ 1'-oxidoreductase | NADP + 5-Amino-6--5-phosphoribitylaminouracil <-> NADPH + H+ + 5-Amino-6--5-phosphoribosylaminouracil | cytosol | 1.1.1.193 | HBHAL_RS17820 | -
pyrimidine phosphatase | H2O + 5-Amino-6--5-phosphoribitylaminouracil -> Phosphate + 4--1-D-Ribitylamino-5-aminouracil | cytosol | 3.1.3.-, 3.1.3.104 | - | -

Genes: HBHAL_RS17810, HBHAL_RS10195, HBHAL_RS01175, HBHAL_RS06860, HBHAL_RS17805, HBHAL_RS17815, HBHAL_RS17820